Pathway: Purine metabolism - Listeria monocytogenes J0161
KEGG pathway lmj00230
Organism: Listeria monocytogenes J0161 (Prokaryotes > Bacteria > Bacilli > Listeria)
Derived from the reference map by orthology, which does not show that the pathway is active here.
Class: Metabolism > Nucleotide metabolism

[De novo purine biosynthesis, PRPP + glutamine => IMP (module M00048, complete in this genome)]
1) 5-Phospho-alpha-D-ribose 1-diphosphate + L-Glutamine => 5-Phosphoribosylamine. 5-Phosphoribosylamine + Diphosphate + L-Glutamate <=> L-Glutamine + 5-Phospho-alpha-D-ribose 1-diphosphate + H2O (R01072, EC 2.4.2.14). Catalysed by amidophosphoribosyltransferase: LMOG_02756.
2) 5-Phosphoribosylamine => 5'-Phosphoribosylglycinamide. ATP + 5-Phosphoribosylamine + Glycine <=> ADP + Orthophosphate + 5'-Phosphoribosylglycinamide (R04144, EC 6.3.4.13). Catalysed by phosphoribosylamine---glycine ligase: LMOG_02760.
3) 5'-Phosphoribosylglycinamide => 5'-Phosphoribosyl-N-formylglycinamide. 10-Formyltetrahydrofolate + 5'-Phosphoribosylglycinamide <=> Tetrahydrofolate + 5'-Phosphoribosyl-N-formylglycinamide (R04325, EC 2.1.2.2). Catalysed by phosphoribosylglycinamide formyltransferase 1: LMOG_02758.
4) 5'-Phosphoribosyl-N-formylglycinamide => 2-(Formamido)-N1-(5'-phosphoribosyl)acetamidine. ATP + 5'-Phosphoribosyl-N-formylglycinamide + L-Glutamine + H2O <=> ADP + Orthophosphate + 2-(Formamido)-N1-(5'-phosphoribosyl)acetamidine + L-Glutamate (R04463, EC 6.3.5.3). Catalysed by phosphoribosylformylglycinamidine synthase subunit PurS: LMOG_02753; phosphoribosylformylglycinamidine synthase subunit PurQ / glutaminase: LMOG_02754; phosphoribosylformylglycinamidine synthase subunit PurL: LMOG_02755.
5) 2-(Formamido)-N1-(5'-phosphoribosyl)acetamidine => Aminoimidazole ribotide. ATP + 2-(Formamido)-N1-(5'-phosphoribosyl)acetamidine <=> ADP + Orthophosphate + Aminoimidazole ribotide (R04208, EC 6.3.3.1). Catalysed by phosphoribosylformylglycinamidine cyclo-ligase: LMOG_02757.
6) Aminoimidazole ribotide => 5-Carboxyamino-1-(5-phospho-D-ribosyl)imidazole. ATP + Aminoimidazole ribotide + HCO3- <=> ADP + Orthophosphate + 5-Carboxyamino-1-(5-phospho-D-ribosyl)imidazole (R07404, EC 6.3.4.18). Catalysed by 5-(carboxyamino)imidazole ribonucleotide synthase: LMOG_02750.
7) 5-Carboxyamino-1-(5-phospho-D-ribosyl)imidazole <=> 1-(5-Phospho-D-ribosyl)-5-amino-4-imidazolecarboxylate (R07405, EC 5.4.99.18). Catalysed by 5-(carboxyamino)imidazole ribonucleotide mutase: LMOG_02749.
8) 1-(5-Phospho-D-ribosyl)-5-amino-4-imidazolecarboxylate <=> 1-(5'-Phosphoribosyl)-5-amino-4-(N-succinocarboxamide)-imidazole. ATP + 1-(5-Phospho-D-ribosyl)-5-amino-4-imidazolecarboxylate + L-Aspartate <=> ADP + Orthophosphate + 1-(5'-Phosphoribosyl)-5-amino-4-(N-succinocarboxamide)-imidazole (R04591, EC 6.3.2.6). Catalysed by phosphoribosylaminoimidazole-succinocarboxamide synthase: LMOG_02752.
9) 1-(5'-Phosphoribosyl)-5-amino-4-(N-succinocarboxamide)-imidazole <=> 1-(5'-Phosphoribosyl)-5-amino-4-imidazolecarboxamide. 1-(5'-Phosphoribosyl)-5-amino-4-(N-succinocarboxamide)-imidazole <=> Fumarate + 1-(5'-Phosphoribosyl)-5-amino-4-imidazolecarboxamide (R04559, EC 4.3.2.2). Catalysed by adenylosuccinate lyase: LMOG_02751.
10) 1-(5'-Phosphoribosyl)-5-amino-4-imidazolecarboxamide => 1-(5'-Phosphoribosyl)-5-formamido-4-imidazolecarboxamide. 10-Formyltetrahydrofolate + 1-(5'-Phosphoribosyl)-5-amino-4-imidazolecarboxamide <=> Tetrahydrofolate + 1-(5'-Phosphoribosyl)-5-formamido-4-imidazolecarboxamide (R04560, EC 2.1.2.3). Catalysed by phosphoribosylaminoimidazolecarboxamide formyltransferase / IMP cyclohydrolase: LMOG_02759.
11) 1-(5'-Phosphoribosyl)-5-formamido-4-imidazolecarboxamide <=> IMP. IMP + H2O <=> 1-(5'-Phosphoribosyl)-5-formamido-4-imidazolecarboxamide (R01127, EC 3.5.4.10). Catalysed by phosphoribosylaminoimidazolecarboxamide formyltransferase / IMP cyclohydrolase: LMOG_02759.

[Guanine ribonucleotide biosynthesis, IMP => GDP,GTP (module M00050, complete in this genome)]
1) IMP => Xanthosine 5'-phosphate. IMP + NAD+ + H2O <=> Xanthosine 5'-phosphate + NADH + H+ (R01130, EC 1.1.1.205). Catalysed by IMP dehydrogenase: LMOG_01480, LMOG_01736.
2) Xanthosine 5'-phosphate => GMP. ATP + Xanthosine 5'-phosphate + Ammonia <=> AMP + Diphosphate + GMP (R01230, EC 6.3.5.2). Catalysed by GMP synthase (glutamine-hydrolysing): LMOG_00622. Alternatively: ATP + Xanthosine 5'-phosphate + L-Glutamine + H2O <=> AMP + Diphosphate + GMP + L-Glutamate (R01231, EC 6.3.5.2). Catalysed by GMP synthase (glutamine-hydrolysing): LMOG_00622.
3) GMP <=> GDP. ATP + GMP <=> ADP + GDP (R00332, EC 2.7.4.8). Catalysed by guanylate kinase: LMOG_01413.
4) GDP <=> GTP. ATP + GDP <=> ADP + GTP (R00330, EC 2.7.4.6). Catalysed by nucleoside-diphosphate kinase: LMOG_01312.

[Adenine ribonucleotide biosynthesis, IMP => ADP,ATP (module M00049, complete in this genome)]
1) IMP => N6-(1,2-Dicarboxyethyl)-AMP. GTP + IMP + L-Aspartate <=> GDP + Orthophosphate + N6-(1,2-Dicarboxyethyl)-AMP (R01135, EC 6.3.4.4). Catalysed by adenylosuccinate synthase: LMOG_01566.
2) N6-(1,2-Dicarboxyethyl)-AMP => AMP. N6-(1,2-Dicarboxyethyl)-AMP <=> Fumarate + AMP (R01083, EC 4.3.2.2). Catalysed by adenylosuccinate lyase: LMOG_02751.
3) AMP <=> ADP. ATP + AMP <=> 2 ADP (R00127, EC 2.7.4.3). Catalysed by adenylate kinase: LMOG_01900.
4) ADP <=> ATP. ATP + NDP <=> ADP + Nucleoside triphosphate (R00331, EC 2.7.4.6). Catalysed by nucleoside-diphosphate kinase: LMOG_01312.

[Deoxyribonucleotide biosynthesis, ADP/GDP/CDP/UDP => dATP/dGTP/dCTP/dUTP (module M00053, complete in this genome)]
1) ADP => dADP. dADP + Thioredoxin disulfide + H2O <=> Thioredoxin + ADP (R02017, EC 1.17.4.1). Catalysed by ribonucleoside-diphosphate reductase alpha chain: LMOG_01061; ribonucleoside-diphosphate reductase beta chain: LMOG_01062.
2) dADP <=> dATP. ATP + dADP <=> ADP + dATP (R01137, EC 2.7.4.6). Catalysed by nucleoside-diphosphate kinase: LMOG_01312.
3) New starting compound: GDP => dGDP. dGDP + Thioredoxin disulfide + H2O <=> GDP + Thioredoxin (R02019, EC 1.17.4.1). Catalysed by ribonucleoside-diphosphate reductase alpha chain: LMOG_01061; ribonucleoside-diphosphate reductase beta chain: LMOG_01062.
4) dGDP <=> dGTP. ATP + dGDP <=> ADP + dGTP (R01857, EC 2.7.4.6). Catalysed by nucleoside-diphosphate kinase: LMOG_01312.
5) New starting compound: CDP => dCDP. dCDP + Thioredoxin disulfide + H2O <=> Thioredoxin + CDP (R02024, EC 1.17.4.1). Catalysed by ribonucleoside-diphosphate reductase alpha chain: LMOG_01061; ribonucleoside-diphosphate reductase beta chain: LMOG_01062.
6) dCDP => dCTP. ATP + dCDP <=> ADP + dCTP (R02326, EC 2.7.4.6). Catalysed by nucleoside-diphosphate kinase: LMOG_01312.
7) New starting compound: UDP => dUDP. dUDP + Thioredoxin disulfide + H2O <=> Thioredoxin + UDP (R02018, EC 1.17.4.1). Catalysed by ribonucleoside-diphosphate reductase alpha chain: LMOG_01061; ribonucleoside-diphosphate reductase beta chain: LMOG_01062.
8) dUDP => dUTP. ATP + dUDP <=> ADP + dUTP (R02331, EC 2.7.4.6). Catalysed by nucleoside-diphosphate kinase: LMOG_01312.

[Guanine ribonucleotide degradation, GMP => Urate (module M00959, partly present)]
1) GMP => Guanosine. GMP + H2O <=> Guanosine + Orthophosphate (R01227, EC 3.1.3.5). Catalysed by 5'-nucleotidase: LMOG_01482.
2) Guanosine <=> Guanine. Guanosine + Orthophosphate <=> Guanine + alpha-D-Ribose 1-phosphate (R02147, EC 2.4.2.1). Catalysed by purine-nucleoside phosphorylase: LMOG_01284; purine-nucleoside phosphorylase: LMOG_01384.
3) Guanine => Xanthine. Reaction R01676. No gene is listed for this step.
4) Xanthine => Urate. Reaction R02103 or R02107. No gene is listed for this step.

[Further reactions]
  IMP => Inosine. IMP + H2O <=> Inosine + Orthophosphate (R01126, EC 3.1.3.5). Catalysed by 5'-nucleotidase: LMOG_01482.
  AMP => Adenosine. AMP + H2O <=> Adenosine + Orthophosphate (R00183, EC 3.1.3.5). Catalysed by 5'-nucleotidase: LMOG_01482.
  Inosine <=> Hypoxanthine. Inosine + Orthophosphate <=> Hypoxanthine + alpha-D-Ribose 1-phosphate (R01863, EC 2.4.2.1). Catalysed by purine-nucleoside phosphorylase: LMOG_01284; purine-nucleoside phosphorylase: LMOG_01384.
  D-Ribose 5-phosphate => 5-Phospho-alpha-D-ribose 1-diphosphate. ATP + D-Ribose 5-phosphate <=> AMP + 5-Phospho-alpha-D-ribose 1-diphosphate (R01049, EC 2.7.6.1). Catalysed by ribose-phosphate pyrophosphokinase: LMOG_02257, LMOG_03056.
  1-(5'-Phosphoribosyl)-5-amino-4-imidazolecarboxamide <=> 5-Amino-4-imidazolecarboxyamide. 1-(5'-Phosphoribosyl)-5-amino-4-imidazolecarboxamide + Diphosphate <=> 5-Amino-4-imidazolecarboxyamide + 5-Phospho-alpha-D-ribose 1-diphosphate (R04378, EC 2.4.2.7). Catalysed by adenine phosphoribosyltransferase: LMOG_00172.
  Adenine => Hypoxanthine. Adenine + H2O <=> Hypoxanthine + Ammonia (R01244, EC 3.5.4.2). Catalysed by adenine deaminase: LMOG_02782.
  Hypoxanthine => IMP. IMP + Diphosphate <=> Hypoxanthine + 5-Phospho-alpha-D-ribose 1-diphosphate (R01132, EC 2.4.2.8). Catalysed by bifunctional protein TilS/HprT: LMOG_03034.
  Adenine <=> Deoxyadenosine. Deoxyadenosine + Orthophosphate <=> Adenine + 2-Deoxy-D-ribose 1-phosphate (R02557, EC 2.4.2.1). Catalysed by purine-nucleoside phosphorylase: LMOG_01284; purine-nucleoside phosphorylase: LMOG_01384.
  dAMP <=> dADP. ATP + dAMP <=> ADP + dADP (R01547, EC 2.7.4.3). Catalysed by adenylate kinase: LMOG_01900.
  dAMP <=> Deoxyadenosine. dAMP + H2O <=> Deoxyadenosine + Orthophosphate (R02088, EC 3.1.3.5). Catalysed by 5'-nucleotidase: LMOG_01482.
  Deoxyinosine <=> Hypoxanthine. Deoxyinosine + Orthophosphate <=> Hypoxanthine + 2-Deoxy-D-ribose 1-phosphate (R02748, EC 2.4.2.1). Catalysed by purine-nucleoside phosphorylase: LMOG_01284; purine-nucleoside phosphorylase: LMOG_01384.
  AMP <=> Adenine. AMP + Diphosphate <=> Adenine + 5-Phospho-alpha-D-ribose 1-diphosphate (R00190, EC 2.4.2.7). Catalysed by adenine phosphoribosyltransferase: LMOG_00172.
  Adenosine <=> Adenine. Adenosine + Orthophosphate <=> Adenine + alpha-D-Ribose 1-phosphate (R01561, EC 2.4.2.1). Catalysed by purine-nucleoside phosphorylase: LMOG_01284; purine-nucleoside phosphorylase: LMOG_01384.
  Xanthine => Xanthosine 5'-phosphate. Xanthosine 5'-phosphate + Diphosphate <=> Xanthine + 5-Phospho-alpha-D-ribose 1-diphosphate (R02142, EC 2.4.2.22, 2.4.2.8). Catalysed by xanthine phosphoribosyltransferase: LMOG_01356; bifunctional protein TilS/HprT: LMOG_03034.
  Xanthosine 5'-phosphate => Xanthosine. Xanthosine 5'-phosphate + H2O <=> Xanthosine + Orthophosphate (R02719, EC 3.1.3.5). Catalysed by 5'-nucleotidase: LMOG_01482.
  Xanthosine <=> Xanthine. Xanthosine + Orthophosphate <=> Xanthine + alpha-D-Ribose 1-phosphate (R02297, EC 2.4.2.1). Catalysed by purine-nucleoside phosphorylase: LMOG_01284; purine-nucleoside phosphorylase: LMOG_01384.
  Carbamoyl phosphate => HCO3- + Ammonia. ATP + Ammonia + HCO3- <=> ADP + Carbamoyl phosphate + H2O (R00150, EC 2.7.2.2). Catalysed by carbamate kinase: LMOG_01586.
  ATP => dATP. ATP + Formate <=> dATP + CO2 + H2O (R11634, EC 1.1.98.6). Catalysed by ribonucleoside-triphosphate reductase (formate): LMOG_02548.
  Guanine => GMP. GMP + Diphosphate <=> Guanine + 5-Phospho-alpha-D-ribose 1-diphosphate (R01229, EC 2.4.2.22, 2.4.2.8). Catalysed by xanthine phosphoribosyltransferase: LMOG_01356; bifunctional protein TilS/HprT: LMOG_03034.
  dGTP => dGMP. dGTP + H2O <=> dGMP + Diphosphate (R01855, EC 3.6.1.-). Catalysed by XTP/dITP diphosphohydrolase: LMOG_00485.
  dGMP <=> Deoxyguanosine. dGMP + H2O <=> Deoxyguanosine + Orthophosphate (R01968, EC 3.1.3.5). Catalysed by 5'-nucleotidase: LMOG_01482.
  dGMP <=> dGDP. ATP + dGMP <=> ADP + dGDP (R02090, EC 2.7.4.8). Catalysed by guanylate kinase: LMOG_01413.
  N6-Succino-2-amino-2'-deoxyadenylate => dZMP. N6-Succino-2-amino-2'-deoxyadenylate <=> dZMP + Fumarate (R12851, EC 4.3.2.2). Catalysed by adenylosuccinate lyase: LMOG_02751.
  dZMP => dZDP. dZMP + ATP <=> dZDP + ADP (R12852, EC 2.7.4.8). Catalysed by guanylate kinase: LMOG_01413.
  dZDP => dZTP. dZDP + ATP <=> dZTP + ADP (R12853, EC 2.7.4.6). Catalysed by nucleoside-diphosphate kinase: LMOG_01312.
  Deoxyguanosine <=> Guanine. Deoxyguanosine + Orthophosphate <=> Guanine + 2-Deoxy-D-ribose 1-phosphate (R01969, EC 2.4.2.1). Catalysed by purine-nucleoside phosphorylase: LMOG_01284; purine-nucleoside phosphorylase: LMOG_01384.
  dGTP => Deoxyguanosine. dGTP + H2O <=> Deoxyguanosine + Triphosphate (R01856, EC 3.1.5.1). Catalysed by dGTPase: LMOG_01850, LMOG_01851.
  GTP => Guanosine 3'-diphosphate 5'-triphosphate. ATP + GTP <=> AMP + Guanosine 3'-diphosphate 5'-triphosphate (R00429, EC 2.7.6.5). Catalysed by GTP diphosphokinase / guanosine-3',5'-bis(diphosphate) 3'-diphosphatase: LMOG_00173; GTP pyrophosphokinase: LMOG_00760, LMOG_00937.
  Guanosine 3',5'-bis(diphosphate) <=> GDP. Guanosine 3',5'-bis(diphosphate) + H2O <=> GDP + Diphosphate (R00336, EC 3.1.7.2). Catalysed by GTP diphosphokinase / guanosine-3',5'-bis(diphosphate) 3'-diphosphatase: LMOG_00173.
  GTP => dGTP. GTP + Formate <=> dGTP + CO2 + H2O (R11633, EC 1.1.98.6). Catalysed by ribonucleoside-triphosphate reductase (formate): LMOG_02548.
  IDP <=> ITP. ATP + IDP <=> ADP + ITP (R00722, EC 2.7.4.6). Catalysed by nucleoside-diphosphate kinase: LMOG_01312.
  ITP => IMP. ITP + H2O <=> IMP + Diphosphate (R00720, EC 3.6.1.66). Catalysed by XTP/dITP diphosphohydrolase: LMOG_00485.
  ADP-ribose => D-Ribose 5-phosphate. ADP-ribose + H2O <=> AMP + D-Ribose 5-phosphate (R01054, EC 3.6.1.13, 3.6.1.-). Catalysed by ADP-ribose diphosphatase: LMOG_01271.
  alpha-D-Ribose 1-phosphate <=> D-Ribose 5-phosphate (R01057, EC 5.4.2.2, 5.4.2.7). Catalysed by phosphoglucomutase: LMOG_02389; phosphopentomutase: LMOG_01283.
  XTP => Xanthosine 5'-phosphate. XTP + H2O <=> Xanthosine 5'-phosphate + Diphosphate (R02720, EC 3.6.1.66). Catalysed by XTP/dITP diphosphohydrolase: LMOG_00485.
  dIDP <=> dITP. ATP + dIDP <=> ADP + dITP (R03530, EC 2.7.4.6). Catalysed by nucleoside-diphosphate kinase: LMOG_01312.
  dITP => 2'-Deoxyinosine 5'-phosphate. dITP + H2O <=> 2'-Deoxyinosine 5'-phosphate + Diphosphate (R03531, EC 3.6.1.66). Catalysed by XTP/dITP diphosphohydrolase: LMOG_00485.
  2',3'-Cyclic AMP => 3'-AMP. 2',3'-Cyclic AMP + H2O <=> 3'-AMP (R03537, EC 3.1.4.16). Catalysed by 2',3'-cyclic-nucleotide 2'-phosphodiesterase: LMOG_00300.
  2',3'-Cyclic GMP => Guanosine 3'-phosphate. 2',3'-Cyclic GMP + H2O <=> Guanosine 3'-phosphate (R05135, EC 3.1.4.16). Catalysed by 2',3'-cyclic-nucleotide 2'-phosphodiesterase: LMOG_00300.

[Other genes on the map]
  LMOG_02219: allantoate amidohydrolase [K06016; EC 3.5.1.6, 3.5.1.87]

[Modules complete in this genome]
  De novo purine biosynthesis, PRPP + glutamine => IMP (M00048)
  Adenine ribonucleotide biosynthesis, IMP => ADP,ATP (M00049)
  Guanine ribonucleotide biosynthesis, IMP => GDP,GTP (M00050)
  Deoxyribonucleotide biosynthesis, ADP/GDP/CDP/UDP => dATP/dGTP/dCTP/dUTP (M00053)
  PRPP biosynthesis, ribose-5P => PRPP (M00005)
